One subsystem of iECS88_1305 (pascalaldo/bigg_models_data), a genome-scale metabolic model of an organism or community that the file does not name: 14 reactions and 14 genes.

- NADP+ + D-Serine <-> NADPH + H+ + 2-Aminomalonate semialdehyde in the cytosol. D-serine dehydrogenase, encoded by ECS88_1619.
- L-Serine + NADP+ <-> NADPH + H+ + 2-Aminomalonate semialdehyde in the cytosol. L-serine dehydrogenase (EC 1.1.1.276), encoded by ECS88_1619.
- ATP + (R)-Glycerate -> ADP + D-Glycerate 2-phosphate + H+ in the cytosol. glycerate kinase (EC 2.7.1.165, 2.7.1.31), encoded by ECS88_3512.
- O2 + H2O + N-Methyltryptophan -> Hydrogen peroxide + L-Tryptophan + Formaldehyde in the cytosol. N-methyltryptophan oxidase (EC 1.5.3.2), encoded by ECS88_1073.
- NAD+ + 3-Phospho-D-glycerate -> 3-Phosphohydroxypyruvate + H+ + NADH in the cytosol. phosphoglycerate dehydrogenase (EC 1.1.1.95), encoded by ECS88_3192.
- 3-Phosphohydroxypyruvate + L-Glutamate -> O-Phospho-L-serine + 2-Oxoglutarate in the cytosol. phosphoserine transaminase (EC 2.6.1.52), encoded by ECS88_0935.
- O-Phospho-L-serine + H2O -> Phosphate + L-Serine in the cytosol. phosphoserine phosphatase (L-serine) (EC 3.1.3.3), encoded by ECS88_5069.
- L-Serine + 5,6,7,8-Tetrahydrofolate <-> Glycine + H2O + 5,10-Methylenetetrahydrofolate in the cytosol. glycine hydroxymethyltransferase, reversible (EC 2.1.2.1), encoded by ECS88_2721.
- Acetyl-CoA + Glycine <-> L-2-Amino-3-oxobutanoate + CoA in the cytosol. glycine C-acetyltransferase (EC 2.3.1.29, 2.3.1.37), encoded by ECS88_4034.
- L-Serine -> Pyruvate + Ammonium in the cytosol. L-serine deaminase (EC 4.3.1.15, 4.3.1.17, 4.3.1.19), encoded by ECS88_3505 or ECS88_1866 or ECS88_1866 or ECS88_4131.
- H2O + O-Phospho-L-serine -> L-Serine + Phosphate in the periplasm. phospho-L-serine phosphatase (periplasmic) (EC 3.1.3.3), encoded by ECS88_4544.
- Sarcosine + O2 + H2O -> Hydrogen peroxide + Glycine + Formaldehyde in the cytosol. sarcosine oxidase (EC 1.5.3.1), encoded by ECS88_1073.
- D-Serine -> Pyruvate + Ammonium in the cytosol. D-serine deaminase (EC 4.3.1.18), encoded by ECS88_2560.
- NAD+ + L-Threonine -> H+ + NADH + L-2-Amino-3-oxobutanoate in the cytosol. L-threonine dehydrogenase (EC 1.1.1.103), encoded by ECS88_4033.

Genes: ECS88_1619, ECS88_2721, ECS88_4034, ECS88_3512, ECS88_1073, ECS88_3192, ECS88_0935, ECS88_5069, ECS88_4544, ECS88_2560, ECS88_3505, ECS88_1866, ECS88_4131, ECS88_4033

Subsystem: Glycine and Serine Metabolism